One subsystem of bin22.mdl (vicru93/Community-scale-metabolic-modelling-in-AD), a genome-scale metabolic model of an organism or community that the file does not name: 9 reactions and 40 genes.
The model file names no subsystems; reactions are grouped by the subsystem or pathway that their identifiers have in BiGG, VMH, KEGG or MetaCyc, so a group may be only a fragment of its pathway.

- H+ [extracellular space] + K+ [extracellular space] <-> H+ [cytosol] + K+ [cytosol]. potassium irreversible transport via proton symporter (EC 2.A.37.-.-), encoded by Bifidobacterium_thermacidophilum_Num2.CDS.1079 and Bifidobacterium_thermacidophilum_Num2.CDS.1079_mRNA.
- H2O [cytosol] + ATP [cytosol] + Phosphate [extracellular space] -> ADP [cytosol] + 2 Phosphate [cytosol] + H+ [cytosol]. phosphate-transporting ATPase (EC 3.6.3.27, 7.3.2.1), encoded by (Bifidobacterium_thermacidophilum_Num2.CDS.888 and Bifidobacterium_thermacidophilum_Num2.CDS.890 and Bifidobacterium_thermacidophilum_Num2.CDS.889_mRNA and Bifidobacterium_thermacidophilum_Num2.CDS.887_mRNA and Bifidobacterium_thermacidophilum_Num2.CDS.890_mRNA and Bifidobacterium_thermacidophilum_Num2.CDS.887 and Bifidobacterium_thermacidophilum_Num2.CDS.888_mRNA and Bifidobacterium_thermacidophilum_Num2.CDS.889) or (Bifidobacterium_thermacidophilum_Num2.CDS.965 and Bifidobacterium_thermacidophilum_Num2.CDS.290 and Bifidobacterium_thermacidophilum_Num2.CDS.77_mRNA and Bifidobacterium_thermacidophilum_Num2.CDS.114 and Bifidobacterium_thermacidophilum_Num2.CDS.77 and Bifidobacterium_thermacidophilum_Num2.CDS.1527 and Bifidobacterium_thermacidophilum_Num2.CDS.946 and Bifidobacterium_thermacidophilum_Num2.CDS.946_mRNA and Bifidobacterium_thermacidophilum_Num2.CDS.290_mRNA and Bifidobacterium_thermacidophilum_Num2.CDS.1527_mRNA and Bifidobacterium_thermacidophilum_Num2.CDS.965_mRNA and Bifidobacterium_thermacidophilum_Num2.CDS.114_mRNA).
- H2O [cytosol] + ATP [cytosol] + Zn2+ [extracellular space] -> ADP [cytosol] + Phosphate [cytosol] + Zn2+ [cytosol] + H+ [cytosol]. zinc transport via ABC system (EC 3.A.1.15.-, 7.2.2.s), encoded by Bifidobacterium_thermacidophilum_Num2.CDS.1353 and Bifidobacterium_thermacidophilum_Num2.CDS.1351 and Bifidobacterium_thermacidophilum_Num2.CDS.1352_mRNA and Bifidobacterium_thermacidophilum_Num2.CDS.1351_mRNA and Bifidobacterium_thermacidophilum_Num2.CDS.1445_mRNA and Bifidobacterium_thermacidophilum_Num2.CDS.1445 and Bifidobacterium_thermacidophilum_Num2.CDS.1352 and Bifidobacterium_thermacidophilum_Num2.CDS.1353_mRNA.
- H2O [cytosol] + ATP [cytosol] + Cu2+ [cytosol] -> ADP [cytosol] + Phosphate [cytosol] + Cu2+ [extracellular space] + H+ [cytosol]. Copper-transporting ATPase (EC 3.6.3.4, 3.6.3.-), encoded by Bifidobacterium_thermacidophilum_Num2.CDS.785 and Bifidobacterium_thermacidophilum_Num2.CDS.1121.
- H+ [cytosol] + Na+ [extracellular space] <-> H+ [extracellular space] + Na+ [cytosol]. Proton sodium antiport, encoded by (Bifidobacterium_thermacidophilum_Num2.CDS.94_mRNA and Bifidobacterium_thermacidophilum_Num2.CDS.94) or (Bifidobacterium_thermacidophilum_Num2.CDS.1660_mRNA and Bifidobacterium_thermacidophilum_Num2.CDS.1660 and Bifidobacterium_thermacidophilum_Num2.CDS.917_mRNA and Bifidobacterium_thermacidophilum_Num2.CDS.917).
- H+ [cytosol] + 2 Cl- [extracellular space] <-> H+ [extracellular space] + 2 Cl- [cytosol]. Chloride/proton antiport, encoded by Bifidobacterium_thermacidophilum_Num2.CDS.508 and Bifidobacterium_thermacidophilum_Num2.CDS.508_mRNA.
- H2O [cytosol] + ATP [cytosol] + Hg2+ [cytosol] -> ADP [cytosol] + Phosphate [cytosol] + H+ [cytosol] + Hg2+ [extracellular space]. Mercury (Hg+2) ABC transporter (periplasm), encoded by Bifidobacterium_thermacidophilum_Num2.CDS.785 and Bifidobacterium_thermacidophilum_Num2.CDS.1121.
- O2 [extracellular space] -> O2 [cytosol]. O2 transport via diffusion, no gene assigned.
- Enterobactin + fe3 <-> Fe-enterochlin in the extracellular space. enterobactin Fe(III) binding (spontaneous), no gene assigned.

Subsystem: Inorganic Ion Transport and Metabolism